A KEGG organism pathway
Organism: Corynebacterium diphtheriae 31A (Prokaryotes > Bacteria > Actinomycetota > Corynebacterium)
Genes are placed on KEGG's reference pathway by orthology. The organism may not use every step.

Reaction sequence 1 (genes listed for only part of it)
1) Nitrate <=> Nitrite. Nitrite + Acceptor + H2O <=> Nitrate + Reduced acceptor (R00798, EC 1.7.99.-). Catalysed by nitrate reductase / nitrite oxidoreductase, alpha subunit: narG (CD31A_0502); nitrate reductase / nitrite oxidoreductase, beta subunit: narH (CD31A_0501); nitrate reductase gamma subunit: narI (CD31A_0499).
2) Nitrite => Nitric oxide. Nitric oxide + H2O + Ferricytochrome c <=> Nitrite + Ferrocytochrome c + H+ (R00783, EC 1.7.2.1). Catalysed by nitrite reductase (NO-forming): CD31A_1876. Alternatively: Nitric oxide + H2O + Oxidized azurin <=> Nitrite + Reduced azurin + H+ (R00785, EC 1.7.2.1). Catalysed by nitrite reductase (NO-forming): CD31A_1876.
3) Nitric oxide => Nitrous oxide. 2 Nitric oxide + 2 Ferrocytochrome c + 2 H+ <=> Nitrous oxide + 2 Ferricytochrome c + H2O (R00294, EC 1.7.2.5). Catalysed by nitric oxide reductase subunit B: CD31A_2275.
4) Nitrous oxide => Nitrogen. Reaction R02804. No gene is listed for this step.

Further reactions
  Nitrate => Nitrite. Nitrate + Hydroquinone <=> Nitrite + Quinone + H2O (R09497, EC 1.7.5.1). Catalysed by nitrate reductase / nitrite oxidoreductase, alpha subunit: narG; nitrate reductase / nitrite oxidoreductase, beta subunit: narH; nitrate reductase gamma subunit: narI.
  Ammonia => L-Glutamine. ATP + L-Glutamate + Ammonia <=> ADP + Orthophosphate + L-Glutamine (R00253, EC 6.3.1.2). Catalysed by glutamine synthetase: glnA1 (CD31A_1658), glnA2 (CD31A_1671).
  L-Glutamate <=> Ammonia. L-Glutamate + NADP+ + H2O <=> 2-Oxoglutarate + Ammonia + NADPH + H+ (R00248, EC 1.4.1.4). Catalysed by glutamate dehydrogenase (NADP+): gdh (CD31A_1562).
  CO2 => HCO3-. HCO3- + H+ <=> CO2 + H2O (R10092, EC 4.2.1.1). Catalysed by carbonic anhydrase: bca (CD31A_1956).

Other genes on the map
  narK (CD31A_0503): putative nitrate transporter [K02575]
  CD31A_0504: putative nitrate transporter [K02575]

The pathway described above: Nitrogen metabolism - Corynebacterium diphtheriae 31A
KEGG pathway cdz00910
Class: Metabolism > Energy metabolism

The biological process of the nitrogen cycle is a complex interplay among different microorganisms catalyzing different reactions, where nitrogen is found in various oxidation states ranging from +5 in nitrate to -3 in ammonia. The core nitrogen cycle involves four reduction pathways and two oxidation pathways. Nitrogen fixation is the process of reducing atmospheric molecular nitrogen to ammonia, a biologically useful reduced form incorporated into amino acids and other vital compounds. The ability of fixing atmospheric nitrogen by the nitrogenase enzyme complex is present in restricted prokaryotes (diazotrophs). The other reduction pathways are assimilatory nitrate reduction and dissimilatory nitrate reduction both for conversion to ammonia, and denitrification. Denitrification is a respiration in which nitrate or nitrite is reduced as a terminal electron acceptor under low oxygen or anoxic conditions, producing gaseous nitrogen compounds (N2, NO and N2O) to the atmosphere. The two oxidation pathways are nitrification and anaerobic ammonium oxidation (anammox). Nitrification is the oxidation of ammonia (NH3) with oxygen into nitrite followed by the oxidation of nitrite into nitrate. The first step is performed by ammonia-oxidizing microorganisms (e.g., Nitrosomonas and Nitrosococcus) and the second step by nitrite-oxidizing microorganisms (e.g., Nitrobacter). Anammox is a biochemical process of oxidizing ammonium (NH4+) into dinitrogen gas (N2) using nitrite as an electron acceptor. It occurs in the anammoxosome, a membrane bound compartment inside the cytoplasm, of anammox bacteria (e.g., Planctomycetes).
